Pathway: Metabolic pathways - Gemella sp. oral taxon 928 (part 3 of 3)
KEGG pathway got01100
Organism: Gemella sp. oral taxon 928 (Prokaryotes > Bacteria > Bacilli > Gemella)
Projected from a reference pathway through KEGG orthologs, so not all of it need apply to this organism.

[Further reactions]
  Hydroxyproline <=> L-1-Pyrroline-3-hydroxy-5-carboxylate. Hydroxyproline + NAD+ <=> L-1-Pyrroline-3-hydroxy-5-carboxylate + NADH + H+ (R03291, EC 1.5.1.2). Catalysed by pyrroline-5-carboxylate reductase: AXE85_00185.
  Hydroxyproline <=> L-1-Pyrroline-3-hydroxy-5-carboxylate. Hydroxyproline + NADP+ <=> L-1-Pyrroline-3-hydroxy-5-carboxylate + NADPH + H+ (R03293, EC 1.5.1.2). Catalysed by pyrroline-5-carboxylate reductase: AXE85_00185.
  L-Proline <=> D-Proline (R01255, EC 5.1.1.4). Catalysed by proline racemase: AXE85_08075.
  alpha-D-Ribose 1-phosphate <=> D-Ribose 5-phosphate (R01057, EC 5.4.2.2). Catalysed by phosphoglucomutase: AXE85_07020.
  UMP <=> Uracil. UMP + Diphosphate <=> Uracil + 5-Phospho-alpha-D-ribose 1-diphosphate (R00966, EC 2.4.2.9). Catalysed by uracil phosphoribosyltransferase: upp (AXE85_07475); pyrimidine operon attenuation protein / uracil phosphoribosyltransferase: AXE85_02965.
  UMP <=> Uridine. UTP + Uridine <=> UDP + UMP (R00967). Catalysed by uridine kinase: AXE85_07950.
  UMP <=> Uridine. GTP + Uridine <=> GDP + UMP (R00968, EC 2.7.1.48). Catalysed by uridine kinase: AXE85_07950.
  UMP <=> Uridine. ITP + Uridine <=> IDP + UMP (R00970). Catalysed by uridine kinase: AXE85_07950.
  UMP <=> Uridine. dGTP + Uridine <=> dGDP + UMP (R01880). Catalysed by uridine kinase: AXE85_07950.
  UMP <=> Uridine. dTTP + Uridine <=> dTDP + UMP (R02097). Catalysed by uridine kinase: AXE85_07950.
  UMP <=> Uridine. dCTP + Uridine <=> dCDP + UMP (R02327). Catalysed by uridine kinase: AXE85_07950.
  UMP <=> Uridine. dUTP + Uridine <=> dUDP + UMP (R02332). Catalysed by uridine kinase: AXE85_07950.
  Thiamin diphosphate <=> Thiamin monophosphate. Thiamin diphosphate + H2O <=> Thiamin monophosphate + Orthophosphate (R00615, EC 3.6.1.-). Catalysed by ribosome biogenesis GTPase / thiamine phosphate phosphatase: AXE85_04305.
  Thiamin diphosphate <=> Thiamin triphosphate. Thiamin diphosphate + ADP <=> Thiamin triphosphate + AMP (R11319, EC 2.7.4.3). Catalysed by adenylate kinase: AXE85_00230.
  Links Ubiquinol and Ubiquinone. 2 Ubiquinol + Oxygen + 4 H+ <=> 2 Ubiquinone + 2 H2O + 4 H+ (R11325, EC 7.1.1.7). Catalysed by cytochrome bd ubiquinol oxidase subunit I: AXE85_04330; cytochrome bd ubiquinol oxidase subunit II: AXE85_04335.
  UDP-N-acetylmuramoyl-L-alanyl-gamma-D-glutamyl-meso-2,6-diaminopimelate <=> UDP-N-acetylmuramoyl-L-alanyl-D-glutamyl-6-carboxy-L-lysyl-D-alanyl-D-alanine. ATP + UDP-N-acetylmuramoyl-L-alanyl-gamma-D-glutamyl-meso-2,6-diaminopimelate + D-Alanyl-D-alanine <=> ADP + Orthophosphate + UDP-N-acetylmuramoyl-L-alanyl-D-glutamyl-6-carboxy-L-lysyl-D-alanyl-D-alanine (R04617, EC 6.3.2.10). Catalysed by UDP-N-acetylmuramoyl-tripeptide--D-alanyl-D-alanine ligase: AXE85_04235.
  UDP-N-acetylmuramoyl-L-alanyl-D-glutamyl-6-carboxy-L-lysyl-D-alanyl-D-alanine <=> Undecaprenyl-diphospho-N-acetylmuramoyl-L-alanyl-D-glutamyl-meso-2,6-diaminopimeloyl-D-alanyl-D-alanine. UDP-N-acetylmuramoyl-L-alanyl-D-glutamyl-6-carboxy-L-lysyl-D-alanyl-D-alanine + di-trans,poly-cis-Undecaprenyl phosphate <=> UMP + Undecaprenyl-diphospho-N-acetylmuramoyl-L-alanyl-D-glutamyl-meso-2,6-diaminopimeloyl-D-alanyl-D-alanine (R05630, EC 2.7.8.13). Catalysed by phospho-N-acetylmuramoyl-pentapeptide-transferase: AXE85_03555.
  Undecaprenyl-diphospho-N-acetylmuramoyl-L-alanyl-D-glutamyl-meso-2,6-diaminopimeloyl-D-alanyl-D-alanine <=> Undecaprenyl-diphospho-N-acetylmuramoyl-(N-acetylglucosamine)-L-alanyl-D-glutamyl-meso-2,6-diaminopimeloyl-D-alanyl-D-alanine. Undecaprenyl-diphospho-N-acetylmuramoyl-L-alanyl-D-glutamyl-meso-2,6-diaminopimeloyl-D-alanyl-D-alanine + UDP-N-acetyl-alpha-D-glucosamine <=> Undecaprenyl-diphospho-N-acetylmuramoyl-(N-acetylglucosamine)-L-alanyl-D-glutamyl-meso-2,6-diaminopimeloyl-D-alanyl-D-alanine + UDP (R05032, EC 2.4.1.227). Catalysed by UDP-N-acetylglucosamine--N-acetylmuramyl-(pentapeptide) pyrophosphoryl-undecaprenol N-acetylglucosamine transferase: AXE85_06280.
  D-Glucuronolactone <=> D-Glucarate. D-Glucuronolactone + NAD+ + 2 H2O <=> D-Glucarate + NADH + H+ (R02957, EC 1.2.1.3). Catalysed by aldehyde dehydrogenase (NAD+): AXE85_04955.
  Indole-3-acetaldehyde <=> Indole-3-acetate. Indole-3-acetaldehyde + NAD+ + H2O <=> Indole-3-acetate + NADH + H+ (R02678, EC 1.2.1.3). Catalysed by aldehyde dehydrogenase (NAD+): AXE85_04955.
  Nicotinate D-ribonucleotide <=> Nicotinate. Nicotinate D-ribonucleotide + Diphosphate + ADP + Orthophosphate <=> Nicotinate + 5-Phospho-alpha-D-ribose 1-diphosphate + ATP + H2O + H+ (R01724, EC 6.3.4.21). Catalysed by nicotinate phosphoribosyltransferase: AXE85_01385.
  Nicotinate D-ribonucleoside <=> Nicotinate. Nicotinate D-ribonucleoside + Orthophosphate <=> Nicotinate + alpha-D-Ribose 1-phosphate + H+ (R02295, EC 2.4.2.1). Catalysed by purine-nucleoside phosphorylase: AXE85_07610; purine-nucleoside phosphorylase: AXE85_07025.
  NAD+ <=> NADP+. ATP + NAD+ <=> ADP + NADP+ (R00104, EC 2.7.1.23). Catalysed by NAD+ kinase: AXE85_08030.
  dGDP <=> dGTP. dGTP + Pyruvate <=> dGDP + Phosphoenolpyruvate (R01858, EC 2.7.1.40). Catalysed by pyruvate kinase: AXE85_01590, AXE85_07120.
  dGDP <=> dGMP. ATP + dGMP <=> ADP + dGDP (R02090, EC 2.7.4.8). Catalysed by guanylate kinase: AXE85_03795.
  dCDP <=> dCMP. ATP + dCMP <=> ADP + dCDP (R01665, EC 2.7.4.25). Catalysed by CMP/dCMP kinase: AXE85_04180.
  L-Alanine <=> Pyruvate. L-Alanine + NAD+ + H2O <=> Pyruvate + Ammonia + NADH + H+ (R00396, EC 1.4.1.1). Catalysed by alanine dehydrogenase: AXE85_05960.
  L-Alanine <=> D-Alanine (R00401, EC 5.1.1.1). Catalysed by alanine racemase: AXE85_04010.
  2,3-Dihydroxytoluene <=> 2-Hydroxy-6-keto-2,4-heptadienoate. 2,3-Dihydroxytoluene + Oxygen <=> 2-Hydroxy-6-keto-2,4-heptadienoate (R04089, EC 1.13.11.2). Catalysed by catechol 2,3-dioxygenase: AXE85_01250.
  O-Phospho-L-serine <=> L-Cysteine. O-Phospho-L-serine + Hydrogen sulfide <=> L-Cysteine + Orthophosphate (R07274, EC 2.5.1.47). Catalysed by cysteine synthase: AXE85_08020.
  Thiamine <=> 5-(2-Hydroxyethyl)-4-methylthiazole + 4-Amino-5-hydroxymethyl-2-methylpyrimidine. Thiamine + H2O <=> 4-Amino-5-hydroxymethyl-2-methylpyrimidine + 5-(2-Hydroxyethyl)-4-methylthiazole + H+ (R02133, EC 3.5.99.2). Catalysed by thiaminase (transcriptional activator TenA): AXE85_02290.
  4-Amino-5-aminomethyl-2-methylpyrimidine <=> 4-Amino-5-hydroxymethyl-2-methylpyrimidine. 4-Amino-5-aminomethyl-2-methylpyrimidine + H2O <=> 4-Amino-5-hydroxymethyl-2-methylpyrimidine + Ammonia (R09993, EC 3.5.99.2). Catalysed by thiaminase (transcriptional activator TenA): AXE85_02290.
  Thymine <=> Thymidine. Thymidine + Orthophosphate <=> Thymine + 2-Deoxy-D-ribose 1-phosphate (R01570, EC 2.4.2.2). Catalysed by pyrimidine-nucleoside phosphorylase: deoA.
  Thymidine <=> dTMP. ATP + Thymidine <=> ADP + dTMP (R01567, EC 2.7.1.21). Catalysed by thymidine kinase: AXE85_04380.
  Starch <=> Dextrin. Starch <=> Dextrin + Maltose (R02112, EC 3.2.1.133). Catalysed by cyclomaltodextrinase / maltogenic alpha-amylase / neopullulanase: AXE85_04255.
  Cyclomaltodextrin <=> Maltodextrin. Cyclomaltodextrin + H2O <=> Maltodextrin (R03122, EC 3.2.1.54). Catalysed by cyclomaltodextrinase / maltogenic alpha-amylase / neopullulanase: AXE85_04255.
  Maltodextrin <=> Maltose. Maltodextrin + H2O <=> Maltose (R11262, EC 3.2.1.133). Catalysed by cyclomaltodextrinase / maltogenic alpha-amylase / neopullulanase: AXE85_04255.
  Maltose <=> D-Glucose. Amylose + n D-Glucose <=> n Maltose (R05196, EC 2.4.1.25). Catalysed by 4-alpha-glucanotransferase: AXE85_02580.
  N-Acetylneuraminate <=> N-Acetyl-D-mannosamine. N-Acetylneuraminate <=> N-Acetyl-D-mannosamine + Pyruvate (R01811, EC 4.1.3.3). Catalysed by N-acetylneuraminate lyase: AXE85_00550.
  Reduced FMN <=> FMN. Reduced FMN + NADP+ <=> FMN + NADPH + H+ (R05706, EC 1.5.1.39). Catalysed by FMN reductase [NAD(P)H]: AXE85_06405.
  Propanoate <=> Propanoyl phosphate. ATP + Propanoate <=> ADP + Propanoyl phosphate (R01353, EC 2.7.2.1). Catalysed by acetate kinase: AXE85_04905.
  D-Tagatose 6-phosphate <=> D-Tagatose 1,6-bisphosphate. D-Tagatose 6-phosphate + ATP <=> D-Tagatose 1,6-bisphosphate + ADP (R03236, EC 2.7.1.11). Catalysed by 6-phosphofructokinase 1: AXE85_01585.
  D-Tagatose 6-phosphate <=> D-Tagatose 1,6-bisphosphate. CTP + D-Tagatose 6-phosphate <=> CDP + D-Tagatose 1,6-bisphosphate (R03237, EC 2.7.1.11). Catalysed by 6-phosphofructokinase 1: AXE85_01585.
  D-Tagatose 6-phosphate <=> D-Tagatose 1,6-bisphosphate. UTP + D-Tagatose 6-phosphate <=> UDP + D-Tagatose 1,6-bisphosphate (R03238, EC 2.7.1.11). Catalysed by 6-phosphofructokinase 1: AXE85_01585.
  D-Tagatose 6-phosphate <=> D-Tagatose 1,6-bisphosphate. ITP + D-Tagatose 6-phosphate <=> IDP + D-Tagatose 1,6-bisphosphate (R03239, EC 2.7.1.11). Catalysed by 6-phosphofructokinase 1: AXE85_01585.
  4-Aminobutyraldehyde <=> 4-Aminobutanoate. 4-Aminobutyraldehyde + NADP+ + H2O <=> 4-Aminobutanoate + NADPH + H+ (R01986, EC 1.2.1.3). Catalysed by aldehyde dehydrogenase (NAD+): AXE85_04955.
  4-Aminobutyraldehyde <=> 4-Aminobutanoate. 4-Aminobutyraldehyde + NAD+ + H2O <=> 4-Aminobutanoate + NADH + H+ (R02549, EC 1.2.1.3). Catalysed by aldehyde dehydrogenase (NAD+): AXE85_04955.
  Putrescine <=> N-Acetylputrescine. Acetyl-CoA + Putrescine <=> CoA + N-Acetylputrescine (R01154, EC 2.3.1.57). Catalysed by diamine N-acetyltransferase: AXE85_02805.
  3,4-Dihydroxymandelaldehyde <=> 3,4-Dihydroxyphenylethyleneglycol. 3,4-Dihydroxyphenylethyleneglycol + NAD+ <=> 3,4-Dihydroxymandelaldehyde + NADH + H+ (R04880, EC 1.1.1.1). Catalysed by acetaldehyde dehydrogenase / alcohol dehydrogenase: AXE85_01295, AXE85_01330.
  3'-Phosphoadenylyl sulfate <=> Adenylyl sulfate. 3'-Phosphoadenylyl sulfate + H2O <=> Adenylyl sulfate + Orthophosphate (R00508, EC 3.1.3.7). Catalysed by bifunctional oligoribonuclease and PAP phosphatase NrnA: AXE85_07400.
  Parapyruvate <=> Pyruvate. Parapyruvate <=> 2 Pyruvate (R00008, EC 4.1.3.17). Catalysed by 4-hydroxy-4-methyl-2-oxoglutarate aldolase: AXE85_07280.
  UDP-L-arabinose <=> UDP-L-arabinofuranose (R09009, EC 5.4.99.9). Catalysed by UDP-galactopyranose mutase: AXE85_01075.
  sn-Glycerol 3-phosphate <=> Glycerone phosphate. sn-Glycerol 3-phosphate + NAD+ <=> Glycerone phosphate + NADH + H+ (R00842, EC 1.1.1.94). Catalysed by glycerol-3-phosphate dehydrogenase (NAD(P)+): AXE85_03950.
  sn-Glycerol 3-phosphate <=> Glycerone phosphate. sn-Glycerol 3-phosphate + NADP+ <=> Glycerone phosphate + NADPH + H+ (R00844, EC 1.1.1.94). Catalysed by glycerol-3-phosphate dehydrogenase (NAD(P)+): AXE85_03950.
  sn-Glycerol 3-phosphate <=> Glycerol. ATP + Glycerol <=> ADP + sn-Glycerol 3-phosphate (R00847, EC 2.7.1.30). Catalysed by glycerol kinase: glpK (AXE85_01560).
  sn-Glycerol 3-phosphate <=> 1-Acyl-sn-glycerol 3-phosphate. Acyl phosphate + sn-Glycerol 3-phosphate <=> 1-Acyl-sn-glycerol 3-phosphate + Orthophosphate (R12241, EC 2.3.1.275). Catalysed by acyl phosphate:glycerol-3-phosphate acyltransferase: AXE85_05255, AXE85_07930.
  1,2-Diacyl-sn-glycerol <=> 3-D-Glucosyl-1,2-diacylglycerol. UDP-glucose + 1,2-Diacyl-sn-glycerol <=> UDP + 3-D-Glucosyl-1,2-diacylglycerol (R02689, EC 2.4.1.315). Catalysed by processive 1,2-diacylglycerol beta-glucosyltransferase: AXE85_02960.
  3-D-Glucosyl-1,2-diacylglycerol <=> Diglucosyldiacylglycerol. 3-D-Glucosyl-1,2-diacylglycerol + UDP-glucose <=> Diglucosyldiacylglycerol + UDP (R04377, EC 2.4.1.315). Catalysed by processive 1,2-diacylglycerol beta-glucosyltransferase: AXE85_02960.
  N-Acetyl-D-glucosamine 6-phosphate <=> D-Glucosamine 6-phosphate. N-Acetyl-D-glucosamine 6-phosphate + H2O <=> D-Glucosamine 6-phosphate + Acetate (R02059, EC 3.5.1.25). Catalysed by N-acetylglucosamine-6-phosphate deacetylase: AXE85_00685.
  N-Acetyl-D-glucosamine 6-phosphate <=> N-Acetyl-D-mannosamine 6-phosphate (R02087, EC 5.1.3.9). Catalysed by N-acylglucosamine-6-phosphate 2-epimerase: AXE85_00575.
  CDP-diacylglycerol <=> Phosphatidylglycerophosphate. CDP-diacylglycerol + sn-Glycerol 3-phosphate <=> CMP + Phosphatidylglycerophosphate (R01801, EC 2.7.8.5). Catalysed by CDP-diacylglycerol---glycerol-3-phosphate 3-phosphatidyltransferase: AXE85_04605.
  Phosphatidylglycerophosphate <=> Phosphatidylglycerol. Phosphatidylglycerophosphate + H2O <=> Phosphatidylglycerol + Orthophosphate (R02029, EC 3.1.3.27). Catalysed by phosphatidylglycerophosphatase: AXE85_07195.
  Cardiolipin <=> Phosphatidylglycerol. 2 Phosphatidylglycerol <=> Cardiolipin + Glycerol (R07390, EC 2.7.8.-). Catalysed by cardiolipin synthase A/B: AXE85_02465.
  D-Glucose 6-phosphate <=> D-Fructose 6-phosphate (R00771, EC 5.3.1.9). Catalysed by glucose-6-phosphate isomerase: AXE85_03160.
  Cys-Gly <=> Glycine + L-Cysteine. Cys-Gly + H2O <=> L-Cysteine + Glycine (R00899, EC 3.4.11.1). Catalysed by leucyl aminopeptidase: AXE85_05965.
  R-S-Cysteinylglycine <=> S-Substituted L-cysteine. R-S-Cysteinylglycine + H2O <=> S-Substituted L-cysteine + Glycine (R04951, EC 3.4.11.1). Catalysed by leucyl aminopeptidase: AXE85_05965.
  Glutathione disulfide <=> Glutathione. 2 Glutathione + NADP+ <=> Glutathione disulfide + NADPH + H+ (R00115, EC 1.8.1.7). Catalysed by glutathione reductase (NADPH): AXE85_06580.
  Peptide <=> L-Proline. Peptide + H2O <=> L-Proline + Peptide (R00135, EC 3.4.11.5). Catalysed by proline iminopeptidase: AXE85_01355, AXE85_01360.
  4-Carboxy-4-hydroxy-2-oxoadipate <=> Oxaloacetate. 4-Carboxy-4-hydroxy-2-oxoadipate <=> Oxaloacetate + Pyruvate (R00350, EC 4.1.3.17). Catalysed by 4-hydroxy-4-methyl-2-oxoglutarate aldolase: AXE85_07280.
  ITP <=> IMP. ITP + H2O <=> IMP + Diphosphate (R00720, EC 3.6.1.66). Catalysed by XTP/dITP diphosphohydrolase: AXE85_04625.
  Ethanol <=> Acetaldehyde. Ethanol + NAD+ <=> Acetaldehyde + NADH + H+ (R00754, EC 1.1.1.1). Catalysed by acetaldehyde dehydrogenase / alcohol dehydrogenase: AXE85_01295, AXE85_01330.
  ADP-ribose <=> D-Ribose 5-phosphate. ADP-ribose + H2O <=> AMP + D-Ribose 5-phosphate (R01054, EC 3.6.1.13, 3.6.1.-). Catalysed by ADP-ribose diphosphatase: AXE85_01945.
  Butanal <=> Butanoyl-CoA. Butanal + CoA + NAD+ <=> Butanoyl-CoA + NADH + H+ (R01172, EC 1.2.1.10). Catalysed by acetaldehyde dehydrogenase / alcohol dehydrogenase: AXE85_01295, AXE85_01330.
  Butanoylphosphate <=> Butanoyl-CoA. Butanoyl-CoA + Orthophosphate <=> CoA + Butanoylphosphate (R01174, EC 2.3.1.19). Catalysed by phosphate butyryltransferase: AXE85_04825.
  O-Acetyl-L-homoserine <=> L-Homocysteine. O-Acetyl-L-homoserine + Hydrogen sulfide <=> L-Homocysteine + Acetate (R01287, EC 2.5.1.49). Catalysed by O-acetylhomoserine (thiol)-lyase: AXE85_00780.
  Butanoylphosphate <=> Butanoic acid. ATP + Butanoic acid <=> ADP + Butanoylphosphate (R01688, EC 2.7.2.7). Catalysed by butyrate kinase: AXE85_04830.
  (R)-S-Lactoylglutathione <=> (R)-Lactate. (R)-S-Lactoylglutathione + H2O <=> Glutathione + (R)-Lactate (R01736, EC 3.1.2.6). Catalysed by hydroxyacylglutathione hydrolase: AXE85_02560, AXE85_06920, AXE85_06925.
  O-Acetyl-L-homoserine <=> L-Homoserine. Acetyl-CoA + L-Homoserine <=> CoA + O-Acetyl-L-homoserine (R01776, EC 2.3.1.31). Catalysed by homoserine O-succinyltransferase/O-acetyltransferase: AXE85_02065.
  O-Acetyl-L-homoserine <=> L-Homocysteine. O-Acetyl-L-homoserine + Thiosulfate + Thioredoxin + H+ <=> L-Homocysteine + Sulfite + Thioredoxin disulfide + Acetate (R02026). Catalysed by O-acetylhomoserine (thiol)-lyase: AXE85_00780.
  Imidazole-4-acetaldehyde <=> Imidazole-4-acetate. Imidazole-4-acetaldehyde + NAD+ + H2O <=> Imidazole-4-acetate + NADH + H+ (R04065, EC 1.2.1.3). Catalysed by aldehyde dehydrogenase (NAD+): AXE85_04955.
  (S)-Lactaldehyde <=> (S)-Lactate. (S)-Lactaldehyde + NAD+ + H2O <=> (S)-Lactate + NADH + H+ (R01446, EC 1.2.1.22). Catalysed by lactaldehyde dehydrogenase / glycolaldehyde dehydrogenase: AXE85_01780.
  Nicotinamide-beta-riboside <=> Nicotinamide. Nicotinamide-beta-riboside + Orthophosphate <=> Nicotinamide + alpha-D-Ribose 1-phosphate (R02294, EC 2.4.2.1). Catalysed by purine-nucleoside phosphorylase: AXE85_07610; purine-nucleoside phosphorylase: AXE85_07025.
  Nicotinamide D-ribonucleotide <=> NAD+. ATP + Nicotinamide D-ribonucleotide <=> Diphosphate + NAD+ (R00137, EC 2.7.7.1, 2.7.7.18). Catalysed by nicotinate-nucleotide adenylyltransferase: AXE85_07180; HTH-type transcriptional regulator, transcriptional repressor of NAD biosynthesis genes: AXE85_06545.
  Nicotinamide-beta-riboside <=> Nicotinamide D-ribonucleotide. ATP + Nicotinamide-beta-riboside <=> ADP + Nicotinamide D-ribonucleotide (R02324, EC 2.7.1.22). Catalysed by HTH-type transcriptional regulator, transcriptional repressor of NAD biosynthesis genes: AXE85_06545.
  Deoxyuridine <=> dUMP. ATP + Deoxyuridine <=> ADP + dUMP (R02099, EC 2.7.1.21). Catalysed by thymidine kinase: AXE85_04380.
  Deoxyuridine <=> Uracil. Deoxyuridine + Orthophosphate <=> Uracil + 2-Deoxy-D-ribose 1-phosphate (R02484, EC 2.4.2.2, 2.4.2.1). Catalysed by pyrimidine-nucleoside phosphorylase: deoA; purine-nucleoside phosphorylase: AXE85_07610; purine-nucleoside phosphorylase: AXE85_07025.
  (R)-S-Lactoylglutathione <=> Methylglyoxal. (R)-S-Lactoylglutathione <=> Glutathione + Methylglyoxal (R02530, EC 4.4.1.5). Catalysed by lactoylglutathione lyase: AXE85_04125.
  beta-D-Fructose 6-phosphate <=> alpha-D-Glucose 6-phosphate. alpha-D-Glucose 6-phosphate <=> beta-D-Fructose 6-phosphate (R02740, EC 5.3.1.9). Catalysed by glucose-6-phosphate isomerase: AXE85_03160.
  2-Deoxy-D-ribose 5-phosphate <=> D-Glyceraldehyde 3-phosphate. 2-Deoxy-D-ribose 5-phosphate <=> D-Glyceraldehyde 3-phosphate + Acetaldehyde (R01066, EC 4.1.2.4). Catalysed by deoxyribose-phosphate aldolase: AXE85_03405.
  UDP-N-acetylmuramoyl-L-alanine <=> UDP-N-acetylmuramoyl-L-alanyl-D-glutamate. ATP + UDP-N-acetylmuramoyl-L-alanine + D-Glutamate <=> ADP + Orthophosphate + UDP-N-acetylmuramoyl-L-alanyl-D-glutamate (R02783, EC 6.3.2.9). Catalysed by UDP-N-acetylmuramoylalanine--D-glutamate ligase: AXE85_03560.
  UDP-N-acetylmuramoyl-L-alanyl-D-glutamate <=> UDP-N-acetylmuramoyl-L-alanyl-gamma-D-glutamyl-L-lysine. ATP + UDP-N-acetylmuramoyl-L-alanyl-D-glutamate + L-Lysine <=> ADP + Orthophosphate + UDP-N-acetylmuramoyl-L-alanyl-gamma-D-glutamyl-L-lysine (R02786, EC 6.3.2.7). Catalysed by UDP-N-acetylmuramoyl-L-alanyl-D-glutamate-L-lysine ligase: AXE85_03625.
  UDP-N-acetylmuramoyl-L-alanyl-gamma-D-glutamyl-L-lysine <=> UDPMurNAc(oyl-L-Ala-D-gamma-Glu-L-Lys-D-Ala-D-Ala). ATP + UDP-N-acetylmuramoyl-L-alanyl-gamma-D-glutamyl-L-lysine + D-Alanyl-D-alanine <=> ADP + Orthophosphate + UDPMurNAc(oyl-L-Ala-D-gamma-Glu-L-Lys-D-Ala-D-Ala) (R04573, EC 6.3.2.10). Catalysed by UDP-N-acetylmuramoyl-tripeptide--D-alanyl-D-alanine ligase: AXE85_04235.
  UDPMurNAc(oyl-L-Ala-D-gamma-Glu-L-Lys-D-Ala-D-Ala) <=> MurAc(oyl-L-Ala-D-gamma-Glu-L-Lys-D-Ala-D-Ala)-diphospho-undecaprenol. UDPMurNAc(oyl-L-Ala-D-gamma-Glu-L-Lys-D-Ala-D-Ala) + di-trans,poly-cis-Undecaprenyl phosphate <=> UMP + MurAc(oyl-L-Ala-D-gamma-Glu-L-Lys-D-Ala-D-Ala)-diphospho-undecaprenol (R05629, EC 2.7.8.13). Catalysed by phospho-N-acetylmuramoyl-pentapeptide-transferase: AXE85_03555.
  MurAc(oyl-L-Ala-D-gamma-Glu-L-Lys-D-Ala-D-Ala)-diphospho-undecaprenol <=> Undecaprenyl-diphospho-N-acetylmuramoyl-(N-acetylglucosamine)-L-alanyl-gamma-D-glutamyl-L-lysyl-D-alanyl-D-alanine. MurAc(oyl-L-Ala-D-gamma-Glu-L-Lys-D-Ala-D-Ala)-diphospho-undecaprenol + UDP-N-acetyl-alpha-D-glucosamine <=> Undecaprenyl-diphospho-N-acetylmuramoyl-(N-acetylglucosamine)-L-alanyl-gamma-D-glutamyl-L-lysyl-D-alanyl-D-alanine + UDP (R05662, EC 2.4.1.227). Catalysed by UDP-N-acetylglucosamine--N-acetylmuramyl-(pentapeptide) pyrophosphoryl-undecaprenol N-acetylglucosamine transferase: AXE85_06280.
  Undecaprenyl-diphospho-N-acetylmuramoyl-(N-acetylglucosamine)-L-alanyl-gamma-D-glutamyl-L-lysyl-D-alanyl-D-alanine <=> Undecaprenyl-diphospho-N-acetylmuramoyl-(N-acetylglucosamine)-L-alanyl-D-isoglutaminyl-L-lysyl-D-alanyl-D-alanine. ATP + Undecaprenyl-diphospho-N-acetylmuramoyl-(N-acetylglucosamine)-L-alanyl-gamma-D-glutamyl-L-lysyl-D-alanyl-D-alanine + Ammonia <=> ADP + Orthophosphate + Undecaprenyl-diphospho-N-acetylmuramoyl-(N-acetylglucosamine)-L-alanyl-D-isoglutaminyl-L-lysyl-D-alanyl-D-alanine (R05030, EC 6.3.5.13). Catalysed by lipid II isoglutaminyl synthase (glutamine-hydrolysing): AXE85_04470; lipid II isoglutaminyl synthase (glutamine-hydrolysing): AXE85_04465.
  Undecaprenyl-diphospho-N-acetylmuramoyl-(N-acetylglucosamine)-L-alanyl-D-isoglutaminyl-L-lysyl-D-alanyl-D-alanine <=> Undecaprenyl-diphospho-N-acetylmuramoyl-(N-acetylglucosamine)-L-alanyl-D-isoglutaminyl-L-lysyl-(glycyl)-D-alanyl-D-alanine. Glycyl-tRNA(Gly) + Undecaprenyl-diphospho-N-acetylmuramoyl-(N-acetylglucosamine)-L-alanyl-D-isoglutaminyl-L-lysyl-D-alanyl-D-alanine <=> tRNA(Gly) + Undecaprenyl-diphospho-N-acetylmuramoyl-(N-acetylglucosamine)-L-alanyl-D-isoglutaminyl-L-lysyl-(glycyl)-D-alanyl-D-alanine (R08776, EC 2.3.2.16). Catalysed by peptidoglycan pentaglycine glycine transferase (the first glycine): AXE85_03825.
  XTP <=> Xanthosine 5'-phosphate. XTP + H2O <=> Xanthosine 5'-phosphate + Diphosphate (R02720, EC 3.6.1.66). Catalysed by XTP/dITP diphosphohydrolase: AXE85_04625.
  Pantetheine <=> Pantetheine 4'-phosphate. ATP + Pantetheine <=> ADP + Pantetheine 4'-phosphate (R02971, EC 2.7.1.33). Catalysed by type III pantothenate kinase: AXE85_01755.
  3-Mercaptolactate <=> Mercaptopyruvate. 3-Mercaptolactate + NAD+ <=> Mercaptopyruvate + NADH + H+ (R03104, EC 1.1.1.27). Catalysed by L-lactate dehydrogenase: ldh.
  UDP-N-acetylmuramoyl-L-alanine <=> UDP-N-acetylmuramate. ATP + UDP-N-acetylmuramate + L-Alanine <=> ADP + Orthophosphate + UDP-N-acetylmuramoyl-L-alanine (R03193, EC 6.3.2.8). Catalysed by UDP-N-acetylmuramate--alanine ligase: AXE85_07890.
  4-Trimethylammoniobutanal <=> 4-Trimethylammoniobutanoate. 4-Trimethylammoniobutanal + NAD+ + H2O <=> 4-Trimethylammoniobutanoate + NADH + H+ (R03283, EC 1.2.1.3). Catalysed by aldehyde dehydrogenase (NAD+): AXE85_04955.
  2-Carboxy-2,5-dihydro-5-oxofuran-2-acetate <=> 2-Oxo-2,3-dihydrofuran-5-acetate. 2-Carboxy-2,5-dihydro-5-oxofuran-2-acetate <=> 2-Oxo-2,3-dihydrofuran-5-acetate + CO2 (R03470, EC 4.1.1.44). Catalysed by 4-carboxymuconolactone decarboxylase: AXE85_02740.
  Carbamate <=> Carbamoyl phosphate. ATP + Carbamate <=> ADP + Carbamoyl phosphate (R01395, EC 6.3.5.5). Catalysed by carbamoyl-phosphate synthase large subunit: AXE85_02985; carbamoyl-phosphate synthase small subunit: AXE85_02980.
  L-Selenocysteine <=> L-Alanine + Hydrogen selenide. L-Selenocysteine + Reduced acceptor <=> Hydrogen selenide + L-Alanine + Acceptor (R03599, EC 4.4.1.16). Catalysed by cysteine desulfurase / selenocysteine lyase: AXE85_04925.
  Hydrogen selenide <=> Selenophosphoric acid. ATP + Hydrogen selenide + H2O <=> AMP + Selenophosphoric acid + Orthophosphate (R03595, EC 2.7.9.3). Catalysed by selenide, water dikinase: AXE85_07690.
  Selenophosphoric acid <=> L-Selenocysteinyl-tRNA(Sec). L-Seryl-tRNA(Sec) + Selenophosphoric acid <=> L-Selenocysteinyl-tRNA(Sec) + Orthophosphate (R08219, EC 2.9.1.1). Catalysed by L-seryl-tRNA(Ser) seleniumtransferase: AXE85_07665.
  Glutaminyl-tRNA <=> L-Glutamyl-tRNA(Gln). Glutaminyl-tRNA + L-Glutamate + Orthophosphate + ADP <=> L-Glutamyl-tRNA(Gln) + L-Glutamine + ATP + H2O (R03905, EC 6.3.5.7). Catalysed by aspartyl-tRNA(Asn)/glutamyl-tRNA(Gln) amidotransferase subunit A: gatA (AXE85_06420); aspartyl-tRNA(Asn)/glutamyl-tRNA(Gln) amidotransferase subunit B: AXE85_06415; aspartyl-tRNA(Asn)/glutamyl-tRNA(Gln) amidotransferase subunit C: AXE85_06425.
  L-Glutamyl-tRNA(Gln) <=> L-Glutamate. ATP + L-Glutamate + tRNA(Gln) <=> AMP + Diphosphate + L-Glutamyl-tRNA(Gln) (R03651, EC 6.1.1.24). Catalysed by nondiscriminating glutamyl-tRNA synthetase: AXE85_02470.
  5-Hydroxyindoleacetaldehyde <=> 5-Hydroxyindoleacetate. 5-Hydroxyindoleacetaldehyde + NAD+ + H2O <=> 5-Hydroxyindoleacetate + H+ + NADH (R04903, EC 1.2.1.3). Catalysed by aldehyde dehydrogenase (NAD+): AXE85_04955.
  L-Selenocystathionine <=> Selenohomocysteine. L-Selenocystathionine + H2O <=> Selenohomocysteine + Ammonia + Pyruvate (R04941, EC 4.4.1.13). Catalysed by cysteine-S-conjugate beta-lyase: AXE85_06740; cysteine-S-conjugate beta-lyase: AXE85_04730.
  Selenohomocysteine <=> L-Selenomethionine. Selenohomocysteine + 5-Methyltetrahydropteroyltri-L-glutamate <=> L-Selenomethionine + Tetrahydropteroyltri-L-glutamate (R09365, EC 2.1.1.14). Catalysed by 5-methyltetrahydropteroyltriglutamate--homocysteine methyltransferase: AXE85_01685, AXE85_02545, AXE85_06005.
  L-Selenomethionine <=> Selenomethionyl-tRNA(Met). ATP + L-Selenomethionine + tRNA(Met) <=> AMP + Diphosphate + Selenomethionyl-tRNA(Met) (R04773, EC 6.1.1.10). Catalysed by methionyl-tRNA synthetase: AXE85_02150.
  trans-3-Chloroacrylic acid <=> trans-3-Chloroallyl aldehyde. trans-3-Chloroallyl aldehyde + H2O <=> trans-3-Chloroacrylic acid + 2 H+ (R05237, EC 1.2.1.3). Catalysed by aldehyde dehydrogenase (NAD+): AXE85_04955.
  trans-3-Chloroallyl aldehyde <=> trans-3-Chloro-2-propene-1-ol. trans-3-Chloro-2-propene-1-ol + NAD+ <=> trans-3-Chloroallyl aldehyde + NADH + H+ (R05233, EC 1.1.1.1). Catalysed by acetaldehyde dehydrogenase / alcohol dehydrogenase: AXE85_01295, AXE85_01330.
  cis-3-Chloroacrylic acid <=> cis-3-Chloroallyl aldehyde. cis-3-Chloroallyl aldehyde + H2O <=> cis-3-Chloroacrylic acid + 2 H+ (R05238, EC 1.2.1.3). Catalysed by aldehyde dehydrogenase (NAD+): AXE85_04955.
  cis-3-Chloroallyl aldehyde <=> cis-3-Chloro-2-propene-1-ol. cis-3-Chloro-2-propene-1-ol + NAD+ <=> cis-3-Chloroallyl aldehyde + NADH + H+ (R05234, EC 1.1.1.1). Catalysed by acetaldehyde dehydrogenase / alcohol dehydrogenase: AXE85_01295, AXE85_01330.
  Chloroacetic acid <=> Chloroacetaldehyde. Chloroacetaldehyde + NAD+ + H2O <=> Chloroacetic acid + NADH + H+ (R05286, EC 1.2.1.3). Catalysed by aldehyde dehydrogenase (NAD+): AXE85_04955.
  Chloroacetic acid <=> Glycolate. Chloroacetic acid + H2O <=> Glycolate + Hydrochloric acid (R05287, EC 3.8.1.2). Catalysed by 2-haloacid dehalogenase: AXE85_07275.
  4-Chlorocatechol <=> 5-Chloro-2-hydroxymuconic semialdehyde. 4-Chlorocatechol + Oxygen <=> 5-Chloro-2-hydroxymuconic semialdehyde (R05406, EC 1.13.11.2). Catalysed by catechol 2,3-dioxygenase: AXE85_01250.
  L-Allothreonine <=> Glycine. L-Allothreonine <=> Glycine + Acetaldehyde (R06171, EC 4.1.2.48). Catalysed by threonine aldolase: AXE85_04545.
  (R)-Lipoate <=> Lipoyl-AMP. ATP + (R)-Lipoate <=> Diphosphate + Lipoyl-AMP (R07770, EC 6.3.1.20). Catalysed by lipoate---protein ligase: AXE85_06835.
  scyllo-Inositol <=> 2,4,6/3,5-Pentahydroxycyclohexanone. scyllo-Inositol + NADP+ <=> 2,4,6/3,5-Pentahydroxycyclohexanone + NADPH + H+ (R09954, EC 1.1.1.-). Catalysed by scyllo-inositol 2-dehydrogenase (NADP+): AXE85_02455.
  Propan-2-ol <=> Acetone. Acetone + NADPH + H+ <=> Propan-2-ol + NADP+ (R01550, EC 1.1.1.80). Catalysed by isopropanol dehydrogenase (NADP+): AXE85_05885.
  (S)-2-Aminobutanoate <=> 2-Oxobutanoate. (S)-2-Aminobutanoate + 2-Oxoglutarate <=> 2-Oxobutanoate + L-Glutamate (R10991, EC 2.6.1.42). Catalysed by branched-chain amino acid aminotransferase: AXE85_03720.
  (R)-Lipoate <=> Enzyme N6-(lipoyl)lysine. ATP + (R)-Lipoate + [Lipoyl-carrier protein]-L-lysine <=> Protein N6-(lipoyl)lysine + AMP + Diphosphate (R11143, EC 6.3.1.20). Catalysed by lipoate---protein ligase: AXE85_06835.
  Acyl-[acyl-carrier protein] <=> Acyl phosphate. Acyl-[acyl-carrier protein] + Orthophosphate <=> Acyl phosphate + Acyl-carrier protein (R12240, EC 2.3.1.274). Catalysed by phosphate acyltransferase: AXE85_06180.
  (R)-Lipoate <=> Lipoylprotein. ATP + (R)-Lipoate + Glycine cleavage system H <=> Lipoylprotein + AMP + Diphosphate (R12433, EC 6.3.1.20). Catalysed by lipoate---protein ligase: AXE85_06835.
  Dihydrolipoate <=> Dihydrolipoyl-AMP. ATP + Dihydrolipoate <=> Dihydrolipoyl-AMP + Diphosphate (R12434). Catalysed by lipoate---protein ligase: AXE85_06835.

[Other genes on the map]
  AXE85_07470: ATP synthase F0 subunit A [K02108]
  AXE85_07460: ATP synthase F0 subunit B [K02109]
  AXE85_07465: ATP synthase F0F1 subunit C [K02110]
  AXE85_07450: ATP synthase subunit alpha [K02111; EC 7.1.2.2, 7.2.2.1]
  AXE85_07440: ATP synthase subunit beta [K02112; EC 7.1.2.2, 7.2.2.1]
  AXE85_07455: ATP synthase F1 subunit delta [K02113]
  AXE85_07435: ATP synthase F0F1 subunit epsilon [K02114]
  AXE85_07445: F0F1 ATP synthase subunit gamma [K02115]
  AXE85_00690: glucosamine-6-phosphate deaminase [K02564; EC 3.5.99.6]
  AXE85_01265: penicillin-binding protein [K03693]
  AXE85_06220: pyridine nucleotide-disulfide oxidoreductase [K03885; EC 1.6.5.9]
  AXE85_03135: penicillin-binding protein [K05366; EC 2.4.99.28, 3.4.16.4]
  AXE85_08010: penicillin-binding protein [K05366; EC 2.4.99.28, 3.4.16.4]
  AXE85_07865: hypothetical protein [K07258; EC 3.4.16.4]
  AXE85_07790: D-alanyl-D-alanine carboxypeptidase [K07260; EC 3.4.17.14]
  AXE85_03550: penicillin-binding protein [K12552; EC 3.4.-.-]
  AXE85_04695: hypothetical protein [K29029; EC 5.3.2.2]

[Modules complete in this genome]
  Cysteine biosynthesis, serine => cysteine (M00021)
  C10-C20 isoprenoid biosynthesis, bacteria (M00364)
  De novo purine biosynthesis, PRPP + glutamine => IMP (M00048)
  Glycolysis, core module involving three-carbon compounds (M00002)
  Pentose phosphate pathway (Pentose phosphate cycle) (M00004)
  PRPP biosynthesis, ribose-5P => PRPP (M00005)
  Pentose phosphate pathway, oxidative phase, glucose-6P => ribulose-5P (M00006)
  Pentose phosphate pathway, non-oxidative phase, fructose-6P => ribose-5P (M00007)
  Threonine biosynthesis, aspartate => homoserine => threonine (M00018)
  Coenzyme A biosynthesis, pantothenate => CoA (M00120)
  F-type ATPase, prokaryotes and chloroplasts (M00157)
  Phosphate acetyltransferase-acetate kinase pathway, acetyl-CoA => acetate (M00579)
  Pyruvate oxidation, pyruvate => acetyl-CoA (M00307)
  Phosphatidylethanolamine (PE) biosynthesis, PA => PS => PE (M00093)
  Glycogen biosynthesis, glucose-1P => glycogen/starch (M00854)
  UDP-GlcNAc biosynthesis, prokaryotes, Fru-6P => UDP-GlcNAc (M00909)
  Thiamine salvage pathway, HMP/HET => TMP (M00899)
  UDP-MurNAc biosynthesis, Fru-6P => UDP-MurNAc (M00995)
  UDP-Galf biosynthesis, UDP-Glc => UDP-Galf (M01004)

[Related pathways]
  Glycolysis / Gluconeogenesis; Citrate cycle (TCA cycle); Pentose phosphate pathway; Pentose and glucuronate interconversions; Fructose and mannose metabolism; Galactose metabolism; Fatty acid degradation; Ubiquinone and other terpenoid-quinone biosynthesis; Oxidative phosphorylation; Arginine biosynthesis; Purine metabolism; Pyrimidine metabolism; Alanine, aspartate and glutamate metabolism; Glycine, serine and threonine metabolism; Monobactam biosynthesis; Cysteine and methionine metabolism; Valine, leucine and isoleucine degradation; Valine, leucine and isoleucine biosynthesis; Lysine biosynthesis; Lysine degradation; Penicillin and cephalosporin biosynthesis; Arginine and proline metabolism; Tyrosine metabolism; Chlorocyclohexane and chlorobenzene degradation; Benzoate degradation; Tryptophan metabolism; Phenylalanine, tyrosine and tryptophan biosynthesis; Taurine and hypotaurine metabolism; Selenocompound metabolism; D-Amino acid metabolism; Glutathione metabolism; Starch and sucrose metabolism; Amino sugar and nucleotide sugar metabolism; O-Antigen nucleotide sugar biosynthesis; Exopolysaccharide biosynthesis; Peptidoglycan biosynthesis; Teichoic acid biosynthesis; Glycerolipid metabolism; Inositol phosphate metabolism; Glycerophospholipid metabolism; Pyruvate metabolism; Xylene degradation; Chloroalkane and chloroalkene degradation; Naphthalene degradation; Glyoxylate and dicarboxylate metabolism; Propanoate metabolism; Butanoate metabolism; One carbon pool by folate; Methane metabolism; Carbon fixation by Calvin cycle; Other carbon fixation pathways; Thiamine metabolism; Riboflavin metabolism; Nicotinate and nicotinamide metabolism; Pantothenate and CoA biosynthesis; Lipoic acid metabolism; Folate biosynthesis; Porphyrin metabolism; Terpenoid backbone biosynthesis; Nitrogen metabolism; Sulfur metabolism
